L-leucine degradation I in an organism or community that the file does not name
Subsystem of akk_GCF_018847155.1 (Zhangjyfree/fast-mic-manuscript), a genome-scale metabolic model of an organism or community that the file does not name. It holds 7 reactions and 2 genes.

- 2-Oxoglutarate + L-Leucine <-> L-Glutamate + 4MOP in the cytosol. L-Leucine:2-oxoglutarate aminotransferase (EC 2.6.1.42), no gene assigned. KEGG R01090; MetaNetX MNXR96229.
- 2-Oxoglutarate + L-Valine <-> L-Glutamate + 3-Methyl-2-oxobutanoate in the cytosol. L-Valine:2-oxoglutarate aminotransferase (EC 2.6.1.42), no gene assigned. KEGG R01214; MetaNetX MNXR96230.
- 2-Oxoglutarate + L-Isoleucine <-> L-Glutamate + 3MOP in the cytosol. L-Isoleucine:2-oxoglutarate aminotransferase (EC 2.6.1.42), no gene assigned. KEGG R02199; MetaNetX MNXR96228.
- NAD + CoA + 3MOP -> CO2 + NADH + 2-Methylbutyryl-CoA in the cytosol. (S)-3-methyl-2-oxopentanoate:NAD+ 2-oxidoreductase (CoA-methylbutanoylating) (EC 1.2.1.25), encoded by NZ_CP072024_1_845. MetaNetX MNXR102174.
- NAD + CoA + 3-Methyl-2-oxobutanoate -> CO2 + NADH + Isobutyryl-CoA in the cytosol. 3-methyl-2-oxobutanoate:NAD+ oxidoreductase (CoA-mehtylpropanoylating) (EC 1.2.1.25), encoded by NZ_CP072024_1_845. KEGG R01210; MetaNetX MNXR102173.
- NAD + CoA + 4MOP -> CO2 + NADH + Isovaleryl-CoA in the cytosol. 4-methyl-2-oxopentanoate:NAD+ oxidoreductase (CoA-mehtylpropanoylating) (EC 1.2.1.25), encoded by NZ_CP072024_1_845. KEGG R01651; MetaNetX MNXR102172.
- ATP + H2CO3 + Dimethylacryloyl-CoA -> Phosphate + H+ + ADP + 3-Methylglutaconyl-CoA in the cytosol. 3-Methylcrotonoyl-CoA:carbon-dioxide ligase (ADP-forming) (EC 6.4.1.4), encoded by NZ_CP072024_1_267. KEGG R04138; MetaNetX MNXR101411.

Genes: NZ_CP072024_1_845, NZ_CP072024_1_267